Pathway: Metabolic pathways - Metallosphaera hakonensis JCM 8857 = DSM 7519 (part 5 of 5)
KEGG pathway mhk01100
Organism: Metallosphaera hakonensis JCM 8857 = DSM 7519 (Prokaryotes > Archaea > Thermoproteota > Metallosphaera)
Derived from the reference map by orthology, which does not show that the pathway is active here.

Further reactions:
  Folinic acid <=> 5,10-Methenyltetrahydrofolate. ATP + Folinic acid + H+ <=> ADP + Orthophosphate + 5,10-Methenyltetrahydrofolate (R02301, EC 6.3.3.2). Catalysed by 5-formyltetrahydrofolate cyclo-ligase: DFR87_01555.
  Methanethiol <=> Hydrogen sulfide. Methanethiol + Oxygen + H2O <=> Hydrogen sulfide + Formaldehyde + Hydrogen peroxide (R01851, EC 1.8.3.4). Catalysed by methanethiol oxidase: DFR87_00480.
  Thiosulfate <=> Sulfite. Thiosulfate + Cyanide ion <=> Sulfite + Thiocyanate (R01931, EC 2.8.1.1). Catalysed by thiosulfate/3-mercaptopyruvate sulfurtransferase: DFR87_04500.
  Adenylyl sulfate <=> P1,P4-Bis(5'-adenosyl)tetraphosphate. Adenylyl sulfate + ATP <=> Sulfate + P1,P4-Bis(5'-adenosyl)tetraphosphate (R01618, EC 2.7.7.53). Catalysed by ATP adenylyltransferase: DFR87_07020.
  P1,P4-Bis(5'-adenosyl)tetraphosphate <=> ADP. ADP + ATP <=> Orthophosphate + P1,P4-Bis(5'-adenosyl)tetraphosphate (R00126, EC 2.7.7.53). Catalysed by ATP adenylyltransferase: DFR87_07020.
  ATP <=> 3',5'-Cyclic AMP. ATP <=> 3',5'-Cyclic AMP + Diphosphate (R00089, EC 4.6.1.1). Catalysed by adenylate cyclase, class 2: cyaB.
  dATP <=> dADP. dATP + Pyruvate <=> dADP + Phosphoenolpyruvate (R01138, EC 2.7.1.40). Catalysed by pyruvate kinase: pyk.
  dADP <=> dAMP. ATP + dAMP <=> ADP + dADP (R01547, EC 2.7.4.3). Catalysed by adenylate kinase: DFR87_06395; adenylate kinase: DFR87_07590.
  Hydrogen sulfide <=> Sulfur. Hydrogen sulfide + NAD+ <=> Sulfur + NADH + H+ (R10419, EC 1.8.1.18). Catalysed by CoA-dependent NAD(P)H sulfur oxidoreductase: DFR87_08085.
  Hydrogen sulfide <=> Sulfur. Hydrogen sulfide + NADP+ <=> Sulfur + NADPH + H+ (R10438, EC 1.8.1.18). Catalysed by CoA-dependent NAD(P)H sulfur oxidoreductase: DFR87_08085.
  Cob(I)yrinate a,c diamide <=> Adenosyl cobyrinate a,c diamide. Cob(I)yrinate a,c diamide + ATP <=> Adenosyl cobyrinate a,c diamide + Triphosphate (R05220, EC 2.5.1.17). Catalysed by cob(I)alamin adenosyltransferase: DFR87_08810, DFR87_10745.
  2-Oxobutanoate <=> Propanoyl-CoA. 2 Oxidized ferredoxin + 2-Oxobutanoate + CoA <=> 2 Reduced ferredoxin + Propanoyl-CoA + CO2 + 2 H+ (R01199, EC 1.2.7.1). Catalysed by pyruvate ferredoxin oxidoreductase alpha subunit: DFR87_04615, DFR87_05210; pyruvate ferredoxin oxidoreductase beta subunit: DFR87_04620, DFR87_05205; pyruvate ferredoxin oxidoreductase delta subunit: DFR87_04610, DFR87_05215; pyruvate ferredoxin oxidoreductase gamma subunit: DFR87_04605, DFR87_05220.
  D-Fructose 1-phosphate <=> Glycerone phosphate. D-Fructose 1-phosphate <=> Glycerone phosphate + D-Glyceraldehyde (R02568, EC 4.1.2.13). Catalysed by fructose 1,6-bisphosphate aldolase/phosphatase: DFR87_06780; fructose-bisphosphate aldolase, class I: DFR87_05680.
  alpha-D-Glucose <=> beta-D-Glucose (R01602, EC 5.1.3.3). Catalysed by aldose 1-epimerase: DFR87_11455.
  alpha-D-Glucose <=> Dextrin. Dextrin + H2O <=> D-Glucose + Dextrin (R01791, EC 3.2.1.3). Catalysed by glucoamylase: DFR87_12435.
  Cytidine <=> Uridine. Cytidine + H2O <=> Uridine + Ammonia (R01878, EC 3.5.4.5). Catalysed by cytidine deaminase: cdd (DFR87_07100).
  CDP <=> CMP. ATP + CMP <=> ADP + CDP (R00512, EC 2.7.4.25). Catalysed by CMP/dCMP kinase: DFR87_06380.
  dCTP <=> dUTP. dCTP + H2O <=> dUTP + Ammonia (R02325, EC 3.5.4.13). Catalysed by dCTP deaminase: DFR87_06055, DFR87_11640.
  dUDP <=> dUMP. ATP + dUMP <=> ADP + dUDP (R02098, EC 2.7.4.9). Catalysed by dTMP kinase: DFR87_00885, tmk.
  L-Serine <=> 5,10-Methylenetetrahydromethanopterin. L-Serine + 5,6,7,8-Tetrahydromethanopterin <=> 5,10-Methylenetetrahydromethanopterin + Glycine + H2O (R09099, EC 2.1.2.1). Catalysed by glycine hydroxymethyltransferase: DFR87_10470.
  Protoporphyrin <=> Magnesium protoporphyrin. ATP + Protoporphyrin + Magnesium cation + H2O <=> ADP + Orthophosphate + Magnesium protoporphyrin + 2 H+ (R03877, EC 6.6.1.1). Catalysed by magnesium chelatase subunit D: DFR87_08045.
  Heme <=> Heme O. Heme + H2O + trans,trans-Farnesyl diphosphate <=> Heme O + Diphosphate (R07411, EC 2.5.1.141). Catalysed by heme o synthase: DFR87_08485.
  Hydroxyproline <=> L-1-Pyrroline-3-hydroxy-5-carboxylate. Hydroxyproline + NAD+ <=> L-1-Pyrroline-3-hydroxy-5-carboxylate + NADH + H+ (R03291, EC 1.5.1.2). Catalysed by pyrroline-5-carboxylate reductase: DFR87_00875.
  Hydroxyproline <=> L-1-Pyrroline-3-hydroxy-5-carboxylate. Hydroxyproline + NADP+ <=> L-1-Pyrroline-3-hydroxy-5-carboxylate + NADPH + H+ (R03293, EC 1.5.1.2). Catalysed by pyrroline-5-carboxylate reductase: DFR87_00875.
  UMP <=> Uracil. UMP + Diphosphate <=> Uracil + 5-Phospho-alpha-D-ribose 1-diphosphate (R00966, EC 2.4.2.9). Catalysed by uracil phosphoribosyltransferase: DFR87_07105.
  Riboflavin <=> FMN. CTP + Riboflavin <=> CDP + FMN (R08574, EC 2.7.1.161). Catalysed by riboflavin kinase, archaea type: DFR87_09975.
  Thiamin diphosphate <=> Thiamin monophosphate. Thiamin diphosphate + H2O <=> Thiamin monophosphate + Orthophosphate (R00615, EC 3.6.1.15). Catalysed by nucleoside-triphosphatase: DFR87_03355.
  Thiamin diphosphate <=> Thiamin triphosphate. Thiamin diphosphate + ADP <=> Thiamin triphosphate + AMP (R11319, EC 2.7.4.3). Catalysed by adenylate kinase: DFR87_06395.
  1-Phosphatidyl-D-myo-inositol <=> Inositol 1-phosphate. 1-Phosphatidyl-D-myo-inositol + H2O <=> Inositol 1-phosphate + 1,2-Diacyl-sn-glycerol (R03332, EC 3.1.4.3). Catalysed by phospholipase C: DFR87_01580.
  Inositol 1-phosphate <=> myo-Inositol. Inositol 1-phosphate + H2O <=> myo-Inositol + Orthophosphate (R01185, EC 3.1.3.25). Catalysed by myo-inositol-1(or 4)-monophosphatase: DFR87_02895.
  Links Menaquinol and Menaquinone. 2 Menaquinol + Oxygen + n H+ <=> 2 Menaquinone + 2 H2O + n H+ (R09492, EC 7.1.1.5). Catalysed by cytochrome aa3-600 menaquinol oxidase subunit II: DFR87_04665.
  Menaquinone <=> Menaquinol. Menaquinone + H+ + NADH <=> Menaquinol + NAD+ (R02964, EC 1.6.5.2). Catalysed by NAD(P)H dehydrogenase (quinone): wrbA (DFR87_04055).
  2-Polyprenyl-6-methoxy-1,4-benzoquinone <=> 2-Polyprenyl-3-methyl-6-methoxy-1,4-benzoquinone. 2-Polyprenyl-6-methoxy-1,4-benzoquinone + S-Adenosyl-L-methionine <=> 2-Polyprenyl-3-methyl-6-methoxy-1,4-benzoquinone + S-Adenosyl-L-homocysteine (R08774). Catalysed by demethylmenaquinone methyltransferase / 2-methoxy-6-polyprenyl-1,4-benzoquinol methylase: DFR87_12600.
  Sucrose <=> D-Glucose + D-Fructose. Sucrose + H2O <=> D-Fructose + D-Glucose (R00801, EC 3.2.1.20). Catalysed by alpha-glucosidase: DFR87_00640.
  D-Glucose + ADP-glucose <=> alpha,alpha-Trehalose. ADP-glucose + D-Glucose <=> alpha,alpha-Trehalose + ADP (R08946, EC 2.4.1.245). Catalysed by trehalose synthase: DFR87_06280.
  alpha,alpha-Trehalose <=> D-Glucose. alpha,alpha-Trehalose + H2O <=> 2 D-Glucose (R00010, EC 3.2.1.28). Catalysed by alpha,alpha-trehalase: DFR87_12065.
  UDP-glucose <=> alpha,alpha-Trehalose. UDP-glucose + D-Glucose <=> alpha,alpha-Trehalose + UDP (R11306, EC 2.4.1.245). Catalysed by trehalose synthase: DFR87_06280.
  O-Succinyl-L-homoserine <=> 2-Oxobutanoate. O-Succinyl-L-homoserine + H2O <=> 2-Oxobutanoate + Succinate + Ammonia (R00999, EC 2.5.1.48). Catalysed by cystathionine gamma-synthase: DFR87_03110.
  O-Succinyl-L-homoserine <=> L-Homocysteine. O-Succinyl-L-homoserine + Hydrogen sulfide <=> L-Homocysteine + Succinate (R01288, EC 2.5.1.48). Catalysed by cystathionine gamma-synthase: DFR87_03110.
  Phenylacetyl-CoA <=> Phenylacetic acid. Phenylacetyl-CoA + H2O <=> Phenylacetic acid + CoA (R09840, EC 3.1.2.-). Catalysed by acyl-CoA thioesterase: DFR87_05435.
  Formylanthranilate <=> Anthranilate. Formylanthranilate + H2O <=> Formate + Anthranilate (R00988, EC 3.5.1.9). Catalysed by arylformamidase: DFR87_12000.
  Nicotinate D-ribonucleotide <=> Nicotinate. Nicotinate D-ribonucleotide + Diphosphate + ADP + Orthophosphate <=> Nicotinate + 5-Phospho-alpha-D-ribose 1-diphosphate + ATP + H2O + H+ (R01724, EC 6.3.4.21). Catalysed by nicotinate phosphoribosyltransferase: DFR87_10535.
  NAD+ <=> NADP+. ATP + NAD+ <=> ADP + NADP+ (R00104, EC 2.7.1.23). Catalysed by NAD+ kinase: DFR87_03455, DFR87_12475.
  NAD+ <=> Nicotinamide. NAD+ + Histone N6-acetyl-L-lysine + H2O <=> Nicotinamide + Histone-L-lysine + O-Acetyl-ADP-ribose + H+ (R10633, EC 2.3.1.286). Catalysed by NAD-dependent protein deacetylase/lipoamidase: DFR87_00725.
  NAD+ <=> Nicotinamide. NAD+ + Protein N6-acetyl-L-lysine + H2O <=> Nicotinamide + Protein lysine + O-Acetyl-ADP-ribose + H+ (R10634, EC 2.3.1.286). Catalysed by NAD-dependent protein deacetylase/lipoamidase: DFR87_00725.
  dGDP <=> dGTP. dGTP + Pyruvate <=> dGDP + Phosphoenolpyruvate (R01858, EC 2.7.1.40). Catalysed by pyruvate kinase: pyk.
  dCDP <=> dCMP. ATP + dCMP <=> ADP + dCDP (R01665, EC 2.7.4.25). Catalysed by CMP/dCMP kinase: DFR87_06380.
  Formate <=> CO2. Formate + NAD+ <=> H+ + CO2 + NADH (R00519, EC 1.17.1.9). Catalysed by formate dehydrogenase major subunit: DFR87_02175, DFR87_12045.
  L-Citrulline <=> L-Arginine. L-Arginine + H2O <=> L-Citrulline + Ammonia (R00552, EC 3.5.3.6). Catalysed by arginine deiminase: DFR87_00430.
  Indole <=> L-Tryptophan. L-Serine + Indole <=> L-Tryptophan + H2O (R00674, EC 4.2.1.20). Catalysed by tryptophan synthase alpha chain: DFR87_10225; tryptophan synthase beta chain: DFR87_10220.
  D-Glucono-1,5-lactone <=> D-Glucose. D-Glucose + NADP+ <=> D-Glucono-1,5-lactone + NADPH + H+ (R07147, EC 1.1.1.359). Catalysed by aldose 1-dehydrogenase [NAD(P)+]: DFR87_11970.
  O-Phospho-L-serine <=> L-Serine. ADP + L-Serine <=> AMP + O-Phospho-L-serine (R12342, EC 2.7.1.226). Catalysed by L-serine kinase (ADP): DFR87_07930.
  Thiamine <=> 5-(2-Hydroxyethyl)-4-methylthiazole + 4-Amino-5-hydroxymethyl-2-methylpyrimidine. Thiamine + H2O <=> 4-Amino-5-hydroxymethyl-2-methylpyrimidine + 5-(2-Hydroxyethyl)-4-methylthiazole + H+ (R02133, EC 3.5.99.2). Catalysed by thiaminase (transcriptional activator TenA): tenA (DFR87_12335).
  4-Amino-5-aminomethyl-2-methylpyrimidine <=> 4-Amino-5-hydroxymethyl-2-methylpyrimidine. 4-Amino-5-aminomethyl-2-methylpyrimidine + H2O <=> 4-Amino-5-hydroxymethyl-2-methylpyrimidine + Ammonia (R09993, EC 3.5.99.2). Catalysed by thiaminase (transcriptional activator TenA): tenA.
  Biotin <=> Biotinyl-5'-AMP. ATP + Biotin <=> Diphosphate + Biotinyl-5'-AMP (R01074, EC 6.3.4.15). Catalysed by BirA family transcriptional regulator, biotin operon repressor / biotin---[acetyl-CoA-carboxylase] ligase: DFR87_08445.
  Biotinyl-5'-AMP <=> Holo-[carboxylase]. Biotinyl-5'-AMP + Apo-[carboxylase] <=> AMP + Holo-[carboxylase] (R05145, EC 6.3.4.15). Catalysed by BirA family transcriptional regulator, biotin operon repressor / biotin---[acetyl-CoA-carboxylase] ligase: DFR87_08445.
  Urea <=> HCO3-. Urea + 2 H2O <=> HCO3- + 2 Ammonia (R13420, EC 3.5.1.5). Catalysed by urease subunit alpha: ureC (DFR87_00505); urease subunit gamma/beta: DFR87_00510.
  HCO3- <=> CO2. HCO3- + H+ <=> CO2 + H2O (R10092, EC 4.2.1.1). Catalysed by carbonic anhydrase: DFR87_04395; carbonic anhydrase: DFR87_10510.
  Starch <=> alpha-D-Glucose. Starch + H2O <=> D-Glucose + Starch (R01790, EC 3.2.1.3). Catalysed by glucoamylase: DFR87_12435.
  Starch <=> Dextrin. Starch <=> Dextrin + Maltose (R02112, EC 3.2.1.1). Catalysed by alpha-amylase: DFR87_11800.
  Maltodextrin <=> Maltose. Maltodextrin + H2O <=> Maltose (R11262, EC 3.2.1.1). Catalysed by alpha-amylase: DFR87_11800.
  Maltose <=> D-Glucose. Maltose + H2O <=> 2 D-Glucose (R00028, EC 3.2.1.20). Catalysed by alpha-glucosidase: DFR87_00640.
  S-Adenosyl-L-homocysteine <=> S-Inosyl-L-homocysteine. S-Adenosyl-L-homocysteine + H2O <=> S-Inosyl-L-homocysteine + Ammonia (R00193, EC 3.5.4.28). Catalysed by 5-methylthioadenosine/S-adenosylhomocysteine deaminase: DFR87_08365.
  4a-Hydroxytetrahydrobiopterin <=> Dihydrobiopterin. 4a-Hydroxytetrahydrobiopterin <=> Dihydrobiopterin + H2O (R04734, EC 4.2.1.96). Catalysed by 4a-hydroxytetrahydrobiopterin dehydratase: DFR87_03245.
  (2R)-3-Sulfolactate <=> Pyruvate. (2R)-3-Sulfolactate <=> Pyruvate + HSO3- (R07633, EC 4.4.1.24). Catalysed by (2R)-sulfolactate sulfo-lyase subunit alpha: DFR87_12105; (2R)-sulfolactate sulfo-lyase subunit beta: DFR87_12100.
  Reduced FMN <=> Prenylated FMNH2. Dimethylallyl phosphate + Reduced FMN <=> Prenylated FMNH2 + Orthophosphate (R11225, EC 2.5.1.129). Catalysed by flavin prenyltransferase: DFR87_07440.
  Molybdoenzyme molybdenum cofactor <=> Guanylyl molybdenum cofactor. Molybdoenzyme molybdenum cofactor + GTP <=> Guanylyl molybdenum cofactor + Diphosphate (R11581, EC 2.7.7.77). Catalysed by molybdenum cofactor guanylyltransferase: DFR87_08375.
  Molybdoenzyme molybdenum cofactor <=> Cytidylyl molybdenum cofactor. Molybdoenzyme molybdenum cofactor + CTP <=> Cytidylyl molybdenum cofactor + Diphosphate (R11582, EC 2.7.7.76). Catalysed by molybdenum cofactor cytidylyltransferase: DFR87_02770.
  Propanoate <=> Propanoyl-CoA. ATP + Propanoate + CoA <=> ADP + Orthophosphate + Propanoyl-CoA (R00920, EC 6.2.1.13). Catalysed by acetate---CoA ligase (ADP-forming): DFR87_11685.
  Propanoate <=> Propanoyl-CoA. ATP + Propanoate + CoA <=> AMP + Diphosphate + Propanoyl-CoA (R00925, EC 6.2.1.1). Catalysed by acetyl-CoA synthetase: DFR87_05465, DFR87_12270, acs.
  myo-Inositol 4-phosphate <=> myo-Inositol. myo-Inositol 4-phosphate + H2O <=> myo-Inositol + Orthophosphate (R01186, EC 3.1.3.25). Catalysed by myo-inositol-1(or 4)-monophosphatase: DFR87_02895.
  5-Hydroxy-N-formylkynurenine <=> 5-Hydroxykynurenine. 5-Hydroxy-N-formylkynurenine + H2O <=> 5-Hydroxykynurenine + Formate (R04911, EC 3.5.1.9). Catalysed by arylformamidase: DFR87_12000.
  Creatinine <=> Creatine. Creatinine + H2O <=> Creatine (R01884, EC 3.5.2.10). Catalysed by creatinine amidohydrolase: DFR87_11860.
  N-Methylhydantoin <=> N-Carbamoylsarcosine. ATP + N-Methylhydantoin + 2 H2O <=> ADP + Orthophosphate + N-Carbamoylsarcosine (R03187, EC 3.5.2.14). Catalysed by N-methylhydantoinase A: DFR87_01485; N-methylhydantoinase B: DFR87_01480.
  L-Glutamate 5-semialdehyde <=> L-Glutamate. L-Glutamate 5-semialdehyde + NAD+ + H2O <=> L-Glutamate + NADH + H+ (R00245, EC 1.2.1.88). Catalysed by 1-pyrroline-5-carboxylate dehydrogenase: DFR87_04215.
  sn-Glycerol 3-phosphate <=> Glycerone phosphate. sn-Glycerol 3-phosphate + FAD <=> Glycerone phosphate + FADH2 (R00848, EC 1.1.5.3). Catalysed by glycerol-3-phosphate dehydrogenase subunit C: DFR87_05330.
  [Glycine cleavage system H]-N6-octanoyl-L-lysine <=> Dihydrolipoylprotein (R12691). Catalysed by lipoyl synthase: DFR87_10945, DFR87_11175; lipoyl synthase: DFR87_10950, DFR87_11170.
  D-Glucose 6-phosphate <=> 1D-myo-Inositol 3-phosphate (R07324, EC 5.5.1.4). Catalysed by myo-inositol-1-phosphate synthase: DFR87_09005, DFR87_10210.
  Glutathione <=> Cys-Gly. Glutathione + H2O <=> Cys-Gly + L-Glutamate (R00494, EC 3.4.19.13). Catalysed by gamma-glutamyltranspeptidase / glutathione hydrolase: DFR87_05585, DFR87_09390.
  Cys-Gly <=> Glycine + L-Cysteine. Cys-Gly + H2O <=> L-Cysteine + Glycine (R00899, EC 3.4.11.2). Catalysed by aminopeptidase N: DFR87_05300.
  Glutathione <=> (5-L-Glutamyl)-L-amino acid. Glutathione + L-Amino acid <=> Cys-Gly + (5-L-Glutamyl)-L-amino acid (R01262, EC 2.3.2.2). Catalysed by gamma-glutamyltranspeptidase / glutathione hydrolase: DFR87_05585, DFR87_09390.
  R-S-Glutathione <=> R-S-Cysteinylglycine. R-S-Glutathione + H2O <=> R-S-Cysteinylglycine + L-Glutamate (R03916, EC 2.3.2.2). Catalysed by gamma-glutamyltranspeptidase / glutathione hydrolase: DFR87_05585, DFR87_09390.
  R-S-Cysteinylglycine <=> S-Substituted L-cysteine. R-S-Cysteinylglycine + H2O <=> S-Substituted L-cysteine + Glycine (R04951, EC 3.4.11.2). Catalysed by aminopeptidase N: DFR87_05300.
  L-Asparagine <=> L-Aspartate. L-Asparagine + H2O <=> L-Aspartate + Ammonia (R00485, EC 3.5.1.1). Catalysed by L-asparaginase / beta-aspartyl-peptidase: DFR87_03170.
  ITP <=> IDP. ITP + H2O <=> IDP + Orthophosphate (R00719, EC 3.6.1.73). Catalysed by inosine/xanthosine triphosphatase: DFR87_03535.
  ITP <=> IMP. ITP + H2O <=> IMP + Diphosphate (R00720, EC 3.6.1.66). Catalysed by XTP/dITP diphosphohydrolase: DFR87_07405.
  ITP <=> IDP. ATP + IDP <=> ADP + ITP (R00722, EC 2.7.4.6). Catalysed by nucleoside-diphosphate kinase: DFR87_07120.
  D-Sorbitol <=> D-Fructose. D-Sorbitol + NAD+ <=> D-Fructose + NADH + H+ (R00875, EC 1.1.1.14). Catalysed by L-iditol 2-dehydrogenase: DFR87_05840.
  D-Ribose <=> D-Ribose 5-phosphate. ATP + D-Ribose <=> ADP + D-Ribose 5-phosphate (R01051, EC 2.7.1.15). Catalysed by ribokinase: DFR87_03780, DFR87_05895.
  ADP-ribose <=> D-Ribose 5-phosphate. ADP-ribose + H2O <=> AMP + D-Ribose 5-phosphate (R01054, EC 3.6.1.13, 3.6.1.-). Catalysed by ADP-ribose diphosphatase: DFR87_03370.
  2-Oxosuccinamate <=> Oxaloacetate. 2-Oxosuccinamate + H2O <=> Oxaloacetate + Ammonia (R00348, EC 3.5.1.3). Catalysed by omega-amidase: DFR87_04825.
  Cob(I)alamin <=> Cobamide coenzyme. ATP + Cob(I)alamin <=> Triphosphate + Cobamide coenzyme (R01492, EC 2.5.1.17). Catalysed by cob(I)alamin adenosyltransferase: DFR87_08810, DFR87_10745.
  O-Acetyl-L-homoserine <=> L-Homocysteine. O-Acetyl-L-homoserine + Thiosulfate + Thioredoxin + H+ <=> L-Homocysteine + Sulfite + Thioredoxin disulfide + Acetate (R02026). Catalysed by cystathionine gamma-synthase: DFR87_03110.
  Nicotinamide D-ribonucleotide <=> NAD+. ATP + Nicotinamide D-ribonucleotide <=> Diphosphate + NAD+ (R00137, EC 2.7.7.1). Catalysed by nicotinamide-nucleotide adenylyltransferase: DFR87_06990.
  Deoxycytidine <=> Deoxyuridine. Deoxycytidine + H2O <=> Deoxyuridine + Ammonia (R02485, EC 3.5.4.5). Catalysed by cytidine deaminase: cdd.
  2-Deoxy-D-ribose 5-phosphate <=> Deoxyribose. 2-Deoxy-D-ribose 5-phosphate + ADP <=> Deoxyribose + ATP (R02750, EC 2.7.1.15). Catalysed by ribokinase: DFR87_03780, DFR87_05895.
  3-Oxoacyl-[acyl-carrier protein] <=> (3R)-3-Hydroxyacyl-[acyl-carrier protein]. (3R)-3-Hydroxyacyl-[acyl-carrier protein] + NADP+ <=> 3-Oxoacyl-[acyl-carrier protein] + NADPH + H+ (R02767, EC 1.1.1.100). Catalysed by 3-oxoacyl-[acyl-carrier protein] reductase: DFR87_01075, DFR87_08130, DFR87_09855.
  XTP <=> Xanthosine 5'-phosphate. XTP + H2O <=> Xanthosine 5'-phosphate + Diphosphate (R02720, EC 3.6.1.66). Catalysed by XTP/dITP diphosphohydrolase: DFR87_07405.
  Vinylacetyl-CoA <=> Crotonoyl-CoA (R03031, EC 5.3.3.3). Catalysed by 4-hydroxybutyryl-CoA dehydratase / vinylacetyl-CoA-Delta-isomerase: DFR87_12060.
  O-Acetyl-L-homoserine <=> L-Cystathionine. O-Acetyl-L-homoserine + L-Cysteine <=> L-Cystathionine + Acetate (R03217, EC 2.5.1.48). Catalysed by cystathionine gamma-synthase: DFR87_03110.
  3-Hydroxyphenylacetate <=> 3,4-Dihydroxyphenylacetate. 3-Hydroxyphenylacetate + Oxygen + NADH + H+ <=> 3,4-Dihydroxyphenylacetate + NAD+ + H2O (R03299, EC 1.14.14.9). Catalysed by 4-hydroxyphenylacetate 3-monooxygenase: DFR87_00965, DFR87_09780.
  Carbamate <=> Carbamoyl phosphate. ATP + Carbamate <=> ADP + Carbamoyl phosphate (R01395, EC 6.3.5.5). Catalysed by carbamoyl-phosphate synthase large subunit: carB; carbamoyl-phosphate synthase small subunit: carA.
  L-Selenocysteine <=> L-Alanine + Hydrogen selenide. L-Selenocysteine + Reduced acceptor <=> Hydrogen selenide + L-Alanine + Acceptor (R03599, EC 4.4.1.16). Catalysed by cysteine desulfurase / selenocysteine lyase: DFR87_03440.
  Phylloquinone <=> Phylloquinol. Phylloquinone + NADH + H+ <=> Phylloquinol + NAD+ (R03816, EC 1.6.5.2). Catalysed by NAD(P)H dehydrogenase (quinone): wrbA.
  Glutaminyl-tRNA <=> L-Glutamyl-tRNA(Gln). Glutaminyl-tRNA + L-Glutamate + Orthophosphate + ADP <=> L-Glutamyl-tRNA(Gln) + L-Glutamine + ATP + H2O (R03905, EC 6.3.5.7). Catalysed by aspartyl-tRNA(Asn)/glutamyl-tRNA(Gln) amidotransferase subunit A: DFR87_03650, gatA (DFR87_09965); aspartyl-tRNA(Asn)/glutamyl-tRNA(Gln) amidotransferase subunit B: gatB (DFR87_07095); aspartyl-tRNA(Asn)/glutamyl-tRNA(Gln) amidotransferase subunit C: gatC (DFR87_09960); glutamyl-tRNA(Gln) amidotransferase subunit E: gatE (DFR87_10065); glutamyl-tRNA(Gln) amidotransferase subunit D: gatD (DFR87_10060).
  2-Hydroxyglutarate <=> 2-Hydroxyglutaryl-CoA. Acetyl-CoA + 2-Hydroxyglutarate <=> Acetate + 2-Hydroxyglutaryl-CoA (R04000, EC 2.8.3.12). Catalysed by glutaconate CoA-transferase, subunit B: DFR87_11365.
  3-Hydroxyisovaleryl-CoA <=> 3-Methylcrotonyl-CoA. 3-Hydroxyisovaleryl-CoA <=> 3-Methylcrotonyl-CoA + H2O (R04137, EC 4.2.1.17). Catalysed by enoyl-CoA hydratase: DFR87_04345.
  (2S,3S)-3-Hydroxy-2-methylbutanoyl-CoA <=> 2-Methylbut-2-enoyl-CoA. (2S,3S)-3-Hydroxy-2-methylbutanoyl-CoA <=> 2-Methylbut-2-enoyl-CoA + H2O (R04204, EC 4.2.1.17). Catalysed by enoyl-CoA hydratase: DFR87_04345.
  O-1-Alk-1-enyl-2-acyl-sn-glycero-3-phosphoethanolamine <=> 1-Alkenyl-2-acylglycerol. O-1-Alk-1-enyl-2-acyl-sn-glycero-3-phosphoethanolamine + H2O <=> 1-Alkenyl-2-acylglycerol + Ethanolamine phosphate (R07381, EC 3.1.4.3). Catalysed by phospholipase C: DFR87_01580.
  Phenylpropanoate <=> cis-3-(Carboxy-ethyl)-3,5-cyclo-hexadiene-1,2-diol. Phenylpropanoate + Oxygen + NADH + H+ <=> cis-3-(Carboxy-ethyl)-3,5-cyclo-hexadiene-1,2-diol + NAD+ (R06782, EC 1.14.12.19). Catalysed by 3-phenylpropionate/trans-cinnamate dioxygenase ferredoxin reductase component: DFR87_05115.
  L-Selenocysteine <=> L-Selenocystathionine. O-Phosphorylhomoserine + L-Selenocysteine <=> L-Selenocystathionine + Orthophosphate (R04944, EC 2.5.1.48). Catalysed by cystathionine gamma-synthase: DFR87_03110.
  Selenohomocysteine <=> L-Selenomethionine. Selenohomocysteine + 5-Methyltetrahydropteroyltri-L-glutamate <=> L-Selenomethionine + Tetrahydropteroyltri-L-glutamate (R09365, EC 2.1.1.14). Catalysed by 5-methyltetrahydropteroyltriglutamate--homocysteine methyltransferase: DFR87_07290, DFR87_07295.
  L-Selenomethionine <=> Selenomethionyl-tRNA(Met). ATP + L-Selenomethionine + tRNA(Met) <=> AMP + Diphosphate + Selenomethionyl-tRNA(Met) (R04773, EC 6.1.1.10). Catalysed by methionyl-tRNA synthetase: DFR87_08945.
  L-Selenocysteine <=> L-Selenocystathionine. O-Succinyl-L-homoserine + L-Selenocysteine <=> L-Selenocystathionine + Succinate (R04946, EC 2.5.1.48). Catalysed by cystathionine gamma-synthase: DFR87_03110.
  Chloroacetic acid <=> Glycolate. Chloroacetic acid + H2O <=> Glycolate + Hydrochloric acid (R05287, EC 3.8.1.2). Catalysed by 2-haloacid dehalogenase: DFR87_02135.
  cis-2-Chloro-4-carboxymethylenebut-2-en-1,4-olide <=> 2-Chloromaleylacetate. cis-2-Chloro-4-carboxymethylenebut-2-en-1,4-olide + H2O <=> 2-Chloromaleylacetate (R05511, EC 3.1.1.45). Catalysed by carboxymethylenebutenolidase: DFR87_12235.
  Cobalt-precorrin 3 <=> Cobalt-precorrin 4. Cobalt-precorrin 3 + S-Adenosyl-L-methionine <=> Cobalt-precorrin 4 + S-Adenosyl-L-homocysteine (R05809, EC 2.1.1.131). Catalysed by precorrin-3B C17-methyltransferase / cobalt-factor III methyltransferase: DFR87_08025.
  (R)-Lipoate <=> Lipoyl-AMP. ATP + (R)-Lipoate <=> Diphosphate + Lipoyl-AMP (R07770, EC 6.3.1.20). Catalysed by lipoate---protein ligase: DFR87_10940, DFR87_11180, DFR87_11320.
  4-Fluoromuconolactone <=> 2-Maleylacetate. 4-Fluoromuconolactone + H2O <=> 2-Maleylacetate + Hydrofluoric acid (R08121, EC 3.1.1.45). Catalysed by carboxymethylenebutenolidase: DFR87_12235.
  Propan-2-ol <=> Acetone. Propan-2-ol + NAD+ <=> Acetone + NADH + H+ (R10703, EC 1.1.1.-). Catalysed by NAD+-dependent secondary alcohol dehydrogenase Adh1: DFR87_03800.
  (R)-Lipoate <=> Enzyme N6-(lipoyl)lysine. ATP + (R)-Lipoate + [Lipoyl-carrier protein]-L-lysine <=> Protein N6-(lipoyl)lysine + AMP + Diphosphate (R11143, EC 6.3.1.20). Catalysed by lipoate---protein ligase: DFR87_10940, DFR87_11180, DFR87_11320.
  (R)-Lipoate <=> Lipoylprotein. ATP + (R)-Lipoate + Glycine cleavage system H <=> Lipoylprotein + AMP + Diphosphate (R12433, EC 6.3.1.20). Catalysed by lipoate---protein ligase: DFR87_10940, DFR87_11180, DFR87_11320.
  Dihydrolipoate <=> Dihydrolipoyl-AMP. ATP + Dihydrolipoate <=> Dihydrolipoyl-AMP + Diphosphate (R12434). Catalysed by lipoate---protein ligase: DFR87_10940, DFR87_11180, DFR87_11320.

Other genes on the map:
  DFR87_05190: plasma-membrane proton-efflux P-type ATPase [K01535; EC 7.1.2.1]
  DFR87_08930: hypothetical protein [K02121]
  DFR87_08935: V-type ATP synthase subunit F [K02122]
  DFR87_08940: V-type ATP synthase subunit I [K02123]
  DFR87_08910: V-type ATP synthase subunit K [K02124]
  DFR87_05010: quinol oxidase [K02275; EC 7.1.1.9]
  DFR87_04435: quinol oxidase [K16936; EC 1.8.5.2]
  DFR87_04440: DoxX family membrane protein [K16937; EC 1.8.5.2]
  DFR87_05345: cytochrome bc complex cytochrome b subunit [K24008]
  DFR87_05080: cytochrome B6 [K24009; EC 7.1.1.4]
  DFR87_05350: cytochrome B6 [K24009; EC 7.1.1.4]
  DFR87_05085: quinol oxidase subunit 2 [K24010; EC 7.1.1.4]
  DFR87_05355: cytochrome c oxidase subunit II [K24010; EC 7.1.1.4]
  DFR87_04690: quinol oxidase subunit 1 [K24011; EC 7.1.1.4]

Modules complete in this genome:
  Shikimate pathway, phosphoenolpyruvate + erythrose-4P => chorismate (M00022)
  Tryptophan biosynthesis, chorismate => tryptophan (M00023)
  C10-C20 isoprenoid biosynthesis, bacteria (M00364)
  C10-C20 isoprenoid biosynthesis, archaea (M00365)
  Lysine biosynthesis, mediated by LysW, 2-aminoadipate => lysine (M00031)
  Adenine ribonucleotide biosynthesis, IMP => ADP,ATP (M00049)
  De novo pyrimidine biosynthesis, glutamine (+ PRPP) => UMP (M00051)
  Pyrimidine ribonucleotide biosynthesis, UMP => UDP/UTP,CDP/CTP (M00052)
  Non-phosphorylative Entner-Doudoroff pathway, gluconate/galactonate => glycerate (M00309)
  Deoxyribonucleotide biosynthesis, ADP/GDP/CDP/UDP => dATP/dGTP/dCTP/dUTP (M00053)
  beta-Oxidation, acyl-CoA synthesis (M00086)
  Dicarboxylate-hydroxybutyrate cycle (M00374)
  Succinate dehydrogenase, prokaryotes (M00149)
  Citrate cycle, first carbon oxidation, oxaloacetate => 2-oxoglutarate (M00010)
  Citrate cycle, second carbon oxidation, 2-oxoglutarate => oxaloacetate (M00011)
  Glycolysis, core module involving three-carbon compounds (M00002)
  Gluconeogenesis, oxaloacetate => fructose-6P (M00003)
  PRPP biosynthesis, ribose-5P => PRPP (M00005)
  Hydroxypropionate-hydroxybutylate cycle (M00375)
  Citrate cycle (TCA cycle, Krebs cycle) (M00009)
  Threonine biosynthesis, aspartate => homoserine => threonine (M00018)
  C5 isoprenoid biosynthesis, mevalonate pathway (M00095)
  Lycopene biosynthesis, geranylgeranyl-PP => lycopene (M00097)
  Propanoyl-CoA metabolism, propanoyl-CoA => succinyl-CoA (M00741)
  Ornithine biosynthesis, mediated by LysW, glutamate => ornithine (M00763)
  Glycine cleavage system (M00621)
  Semi-phosphorylative Entner-Doudoroff pathway, gluconate/galactonate => glycerate-3P (M00633)
  Assimilatory nitrate reduction, nitrate => ammonia (M00531)
  Pentose phosphate pathway, archaea, fructose-6P => ribose-5P (M00580)
  Leucine biosynthesis, 2-oxoisovalerate => 2-oxoisocaproate (M00432)
  CAM (Crassulacean acid metabolism), dark (M00168)
  Pyruvate oxidation, pyruvate => acetyl-CoA (M00307)
  Arginine biosynthesis, ornithine => arginine (M00844)
  dTDP-L-Rha biosynthesis, Glc-1P => dTDP-L-Rha (M00793)
  Molybdenum cofactor biosynthesis, GTP => molybdenum cofactor (M00880)
  UDP-GlcNAc biosynthesis, prokaryotes, Fru-6P => UDP-GlcNAc (M00909)
  Pyridoxal phosphate biosynthesis, R5P + glyceraldehyde-3P + glutamine => pyridoxal-P (M00916)
  Sulfur oxidation, tetrathionate intermediate (S4I) pathway, thiosulfate => sulfur + sulfate + thiosulfate (M00984)
  UDP-GalNAc biosynthesis, Fru-6P => UDP-GalNAc (M01002)
  Methylcitrate cycle (M00982)
  Sulfur reduction, sulfur => sulfide (M00986)

Related pathways:
  Glycolysis / Gluconeogenesis; Citrate cycle (TCA cycle); Pentose phosphate pathway; Fructose and mannose metabolism; Galactose metabolism; Fatty acid biosynthesis; Fatty acid degradation; Ubiquinone and other terpenoid-quinone biosynthesis; Oxidative phosphorylation; Arginine biosynthesis; Purine metabolism; Pyrimidine metabolism; Alanine, aspartate and glutamate metabolism; Glycine, serine and threonine metabolism; Monobactam biosynthesis; Cysteine and methionine metabolism; Valine, leucine and isoleucine degradation; Valine, leucine and isoleucine biosynthesis; Lysine biosynthesis; Lysine degradation; Arginine and proline metabolism; Histidine metabolism; Tyrosine metabolism; Phenylalanine metabolism; Chlorocyclohexane and chlorobenzene degradation; Benzoate degradation; Fluorobenzoate degradation; Tryptophan metabolism; Phenylalanine, tyrosine and tryptophan biosynthesis; Novobiocin biosynthesis; beta-Alanine metabolism; Selenocompound metabolism; Cyanoamino acid metabolism; Glutathione metabolism; Starch and sucrose metabolism; Amino sugar and nucleotide sugar metabolism; Streptomycin biosynthesis; Polyketide sugar unit biosynthesis; Acarbose and validamycin biosynthesis; Teichoic acid biosynthesis; Glycerolipid metabolism; Inositol phosphate metabolism; Glycerophospholipid metabolism; Pyruvate metabolism; Toluene degradation; Aminobenzoate degradation; Glyoxylate and dicarboxylate metabolism; Propanoate metabolism; Butanoate metabolism; C5-Branched dibasic acid metabolism; One carbon pool by folate; Methane metabolism; Carbon fixation by Calvin cycle; Other carbon fixation pathways; Thiamine metabolism; Riboflavin metabolism; Vitamin B6 metabolism; Nicotinate and nicotinamide metabolism; Pantothenate and CoA biosynthesis; Biotin metabolism; Lipoic acid metabolism; Folate biosynthesis; Porphyrin metabolism; Terpenoid backbone biosynthesis; Carotenoid biosynthesis; Pinene, camphor and geraniol degradation; Nitrogen metabolism; Sulfur metabolism
